Escherichia coli K12 SEED model (ModelSEED/ProjectNotebooks): L-rhamnose utilization
Organism: Escherichia coli K-12
3 reactions and 3 genes.

1. L-Rhamnose ketol-isomerase, EC 5.3.1.14
   L-Rhamnose <=> L-Rhamnulose  (cytosol)
   Genes: peg.3824

2. ATP:L-rhamnulose 1-phosphotransferase, EC 2.7.1.5
   ATP + L-Rhamnulose <=> ADP + L-Rhamnulose 1-phosphate  (cytosol)
   Genes: peg.3825

3. L-Rhamnulose-1-phosphate lactaldehyde-lyase, EC 4.1.2.19
   L-Rhamnulose 1-phosphate <=> Glycerone-phosphate + L-Lactaldehyde  (cytosol)
   Genes: peg.3823